One subsystem of AGORA2 Staphylococcus epidermidis NIHLM037, a genome-scale metabolic model of Staphylococcus epidermidis NIHLM037, version 2.01: 33 reactions and 33 genes.

- Aldophosphamide + proton + Nicotinamide adenine dinucleotide - reduced <-> Alcophosphamide + Nicotinamide adenine dinucleotide in the cytosol. alcophosphamide:NAD+ oxidoreductase, encoded by WP_002491060.1 or WP_002499387.1 or HMPREF9984_RS07665 or HMPREF9984_RS01025 or HMPREF9984_RS09035 or WP_002491563.1.
- 1,4-Benzenedicarboxylic acid + proton + Nicotinamide adenine dinucleotide - reduced + O2 -> (3S,4R)-3,4-Dihydroxycyclohexa-1,5-diene-1,4-dicarboxylate + Nicotinamide adenine dinucleotide in the cytosol. benzene-1,4-dicarboxylate, NADH:oxygen oxidoreductase, encoded by WP_002499292.1.
- Water + Nicotinamide adenine dinucleotide + o-Formylbenzoic acid <-> 2 proton + Nicotinamide adenine dinucleotide - reduced + Phthalate in the cytosol. 2-carboxybenzaldehyde dehydrogenase, encoded by HMPREF9984_RS07040 or WP_002491002.1.
- Acetyl-CoA + Chloramphenicol <-> Chloramphenicol 3-acetate + Coenzyme A in the cytosol. Acetyl-CoA:chloramphenicol O3-acetyltransferase, encoded by HMPREF9984_RS03860 or WP_001831747.1.
- cis-3-Chloro-2-propene-1-ol + Nicotinamide adenine dinucleotide <-> cis-3-Chloroallyl aldehyde + proton + Nicotinamide adenine dinucleotide - reduced in the cytosol. cis-3-Chloro-2-propene-1-ol:NAD+ oxidoreductase, encoded by HMPREF9984_RS09035 or WP_002491563.1 or HMPREF9984_RS07665 or HMPREF9984_RS01025 or WP_002491060.1 or WP_002499387.1.
- Cyclopropylmelamine + Water + proton <-> N-Cyclopropylammeline + Ammonium in the cytosol. Cyromazine hydrolase, encoded by HMPREF9984_RS06115.
- N-Cyclopropylammeline + Water + proton <-> N-Cyclopropylammelide + Ammonium in the cytosol. N-Cyclopropylammeline Hydrolase, encoded by HMPREF9984_RS06115.
- N-Cyclopropylammelide + Water + proton <-> Cyanuric acid + Cyclopropylamine in the cytosol. N-Cyclopropylammelide Hydrolase, encoded by HMPREF9984_RS06115.
- 3,4-Dichloroaniline + Malonyl-CoA <-> N-(3,4-Dichlorophenyl)-malonamate + Coenzyme A in the cytosol. Malonyl-CoA:3,4-dichloroaniline N-malonyltransferase, encoded by HMPREF9984_RS04970.
- Dichloromethane + Water <-> 2 Hydrochloric Acid + formaldehyde in the cytosol. Dichloromethane chloride-lyase (chloride-hydrolysing), encoded by HMPREF9984_RS11065 or WP_002491624.1.
- formaldehyde + Mycothiol + Nicotinamide adenine dinucleotide <-> proton + Nicotinamide adenine dinucleotide - reduced + S-Formylmycothiol in the cytosol. formaldehyde:NAD+ oxidoreductase (mycothiol-formylating), encoded by WP_002491002.1 or HMPREF9984_RS07040.
- 5,6-Dihydro-5-fluorouracil + Water <-> alpha-Fluoro-beta-ureidopropionic acid + proton in the cytosol. 5,6-dihydro-5-fluorouracil amidohydrolase, encoded by HMPREF9984_RS08045.
- 5-Deoxy-5-fluorocytidine + Water + proton <-> 5-Deoxy-5-fluorouridine + Ammonium in the cytosol. 5-deoxy-5-fluorocytidine aminohydrolase, encoded by HMPREF9984_RS08310.
- 5-Fluorodeoxyuridine + ATP <-> 5-Fluorodeoxyuridine monophosphate + ADP in the cytosol. ATP:5-fluorodeoxyuridine 5-phosphotransferase, encoded by WP_001830609.1.
- 5-Fluorouracil + proton + 5-Phospho-alpha-D-ribose 1-diphosphate <-> 5-Fluorouridine monophosphate + Diphosphate in the cytosol. 5-fluorouridine monophosphate:diphosphate phospho-alpha-D-ribosyl-transferase, encoded by HMPREF9984_RS08345 or WP_002446152.1.
- ATP + Guanidinoethyl methyl phosphate <-> ADP + proton + N-Phosphoguanidinoethyl methyl phosphate in the cytosol. ATP:guanidinoethyyl-methyl-phosphate phosphotransferase, encoded by HMPREF9984_RS02725.
- Water + 2-(2-Hydroxyphenyl)benzenesulfinate <-> 2-Hydroxybiphenyl + proton + Sulfite in the cytosol. 2-hydroxybiphenyl-2-sulfinate sulfohydrolase, encoded by WP_002475210.1.
- Chloral Hydrate + proton + Nicotinamide adenine dinucleotide - reduced -> Trichloroethanol + Water + Nicotinamide adenine dinucleotide in the cytosol. Trichloroethanol:NAD+ Oxidoreductase (EC 1.1.1.1), encoded by WP_002491563.1 or HMPREF9984_RS09035 or WP_002499387.1 or WP_002491060.1 or HMPREF9984_RS07665 or HMPREF9984_RS01025. KEGG R07105.
- 2-Hydroxy-4-hydroxymethyl-benzaldehyde + Water + Nicotinamide adenine dinucleotide <-> 4-Hydroxymethylsalicylate + 2 proton + Nicotinamide adenine dinucleotide - reduced in the cytosol. 4-Hydroxymethylsalicylaldehyde: NAD+ Oxidoreductase, encoded by HMPREF9984_RS07040 or WP_002491002.1.
- 1-Hydroxy-2-naphthaldehyde + Water + Nicotinamide adenine dinucleotide <-> 1-Hydroxy-2-naphthoate + 2 proton + Nicotinamide adenine dinucleotide - reduced in the cytosol. 1-Hydroxy-2-naphthaldehyde: NAD+ Oxidoreductase, encoded by WP_002491002.1 or HMPREF9984_RS07040.
- 4-Hydroxy-5-phenyltetrahydro-1,3-oxazin-2-one + Nicotinamide adenine dinucleotide <-> 5-Phenyl-1,3-oxazinane-2,4-dione + proton + Nicotinamide adenine dinucleotide - reduced in the cytosol. 4-hydroxy-5-phenyltetrahydro-1,3-oxazin-2-one:NAD+ oxidoreductase, encoded by HMPREF9984_RS01025 or HMPREF9984_RS07665 or WP_002499387.1 or WP_002491060.1 or WP_002491563.1 or HMPREF9984_RS09035.
- ATP + Deoxy-5-methylcytidylate <-> 5-Methyldeoxycytidine diphosphate + ADP in the cytosol. ATP:5-methyldeoxycytidine-5-phosphate phosphotransferase, encoded by WP_002499574.1.
- Water + 2-Hydroxy-3-methylbenzaldehyde + Nicotinamide adenine dinucleotide <-> 3-Methylsalicylate + 2 proton + Nicotinamide adenine dinucleotide - reduced in the cytosol. 3-Methylsalicylaldehyde: NAD+ Oxidoreductase, encoded by HMPREF9984_RS07040 or WP_002491002.1.
- 1-Naphthaldehyde + Water + Nicotinamide adenine dinucleotide <-> alpha-Naphthoic acid + 2 proton + Nicotinamide adenine dinucleotide - reduced in the cytosol. 1-Naphthaldehyde: NAD+ Oxidoreductase, encoded by WP_002491002.1 or HMPREF9984_RS07040.
- 2-Naphthaldehyde + Water + Nicotinamide adenine dinucleotide <-> beta-Naphthoic acid + 2 proton + Nicotinamide adenine dinucleotide - reduced in the cytosol. 2-Naphthaldehyde: NAD+ Oxidoreductase, encoded by WP_002491002.1 or HMPREF9984_RS07040.
- Water + Penicillin <-> proton + Penicilloic acid in the cytosol. Penicillin hydrolase, encoded by HMPREF9984_RS08045.
- Water + Pentanamide <-> Valeric Acid + Ammonium in the cytosol. Pentanamide amidohydrolase, encoded by WP_002491475.1 or WP_002491153.1 or WP_002445907.1 or WP_002446594.1.
- Water + Penicillin G -> Benzylpenicilloic acid + proton in the cytosol. Penicillin G Hydrolase, encoded by HMPREF9984_RS08045.
- 2-Phenyl-1,3-propanediol monocarbamate + Nicotinamide adenine dinucleotide <-> 3-Carbamoyl-2-phenylpropionaldehyde + proton + Nicotinamide adenine dinucleotide - reduced in the cytosol. 2-phenyl-1,3-propanediol monocarbamate:NAD+ oxidoreductase, encoded by HMPREF9984_RS09035 or WP_002491563.1 or WP_002499387.1 or WP_002491060.1 or HMPREF9984_RS07665 or HMPREF9984_RS01025.
- ATP + Streptomycin <-> ADP + Streptomycin 6-phosphate in the cytosol. ATP:streptomycin 6-phosphotransferase, encoded by HMPREF9984_RS01605 or HMPREF9984_RS01610.
- Nicotinamide adenine dinucleotide + trans-3-Chloro-2-propene-1-ol <-> proton + Nicotinamide adenine dinucleotide - reduced + trans-3-Chloroallyl aldehyde in the cytosol. trans-3-Chloro-2-propene-1-ol:NAD+ oxidoreductase, encoded by WP_002491563.1 or HMPREF9984_RS09035 or HMPREF9984_RS07665 or HMPREF9984_RS01025 or WP_002499387.1 or WP_002491060.1.
- 6-Thioinosine 5-monophosphate + Water + Nicotinamide adenine dinucleotide <-> 6-Thioxanthine 5-monophosphate + proton + Nicotinamide adenine dinucleotide - reduced in the cytosol. 6-thioinosine 5-monophosphate:NAD+ oxidoreductase, encoded by WP_002447706.1.
- ATP + Viomycin <-> ADP + proton + O-Phosphoviomycin in the cytosol. ATP:viomycin O-phosphotransferase, encoded by WP_002491540.1 or WP_002490989.1 or HMPREF9984_RS06225.

Genes: WP_002491060.1, WP_002499387.1, HMPREF9984_RS07665, HMPREF9984_RS01025, HMPREF9984_RS09035, WP_002491563.1, WP_002499292.1, HMPREF9984_RS07040, WP_002491002.1, HMPREF9984_RS03860, WP_001831747.1, HMPREF9984_RS06115, HMPREF9984_RS04970, HMPREF9984_RS11065, WP_002491624.1, HMPREF9984_RS08045, HMPREF9984_RS08310, WP_001830609.1, HMPREF9984_RS08345, WP_002446152.1, HMPREF9984_RS02725, WP_002475210.1, WP_002499574.1, WP_002491475.1, WP_002491153.1, WP_002445907.1, WP_002446594.1, HMPREF9984_RS01605, HMPREF9984_RS01610, WP_002447706.1, WP_002491540.1, WP_002490989.1, HMPREF9984_RS06225

Subsystem: Xenobiotics metabolism